Planktothrix_agardhii_NIVA-CYA_56_3_net_KBase_model (jackmeersman/ComputationalBiologyResearch): Folate biosynthesis
Organism: Planktothrix agardhii
15 reactions and 26 genes.
The model file names no subsystems; reactions are grouped by the subsystem or pathway that their identifiers have in BiGG, VMH, KEGG or MetaCyc, so a group may be only a fragment of its pathway.

reaction | equation | compartment | EC | gene rule | PMID
rxn01324_c0: Tetrahydrobiopterin:NADP+ oxidoreductase | NADP + Tetrahydrobiopterin <=> NADPH + H+ + 6-Lactoyl-5,6,7,8-tetrahydropterin | cytosol_0 | 1.1.1.153 | ((kb|g.215753.CDS.1716)) or ((kb|g.215753.CDS.1716)) | -
rxn02985_c0: 6-Lactoyl-5,6,7,8-tetrahydropterin:NADP+ 2'-oxidoreductase | NADP + 6-Lactoyl-5,6,7,8-tetrahydropterin <=> NADPH + H+ + 6-Pyruvoyltetrahydropterin | cytosol_0 | 1.1.1.153, 1.1.1.220 | ((kb|g.215753.CDS.1716)) or ((kb|g.215753.CDS.1716)) | -
rxn02986_c0: 2 amino 4 hydroxy 6 erythro 1 2 3 trihydroxypropyl dihydropteridine triphosphate lyase | 7,8-Dihydroneopterin 3'-triphosphate <=> Triphosphate + 6-Pyruvoyltetrahydropterin | cytosol_0 | 4.2.3.12 | kb|g.215753.CDS.2859 | -
rxn01257_c0: chorismate:L-glutamine aminotransferase | L-Glutamine + Chorismate <=> L-Glutamate + ADC | cytosol_0 | 2.6.1.85 | kb|g.215753.CDS.2756 | -
rxn01603_c0: 7,8-dihydropteroate:L-glutamate ligase (ADP-forming) | ATP + L-Glutamate + Dihydropteroate => ADP + Phosphate + H+ + Dihydrofolate | cytosol_0 | 6.3.2.12, 6.3.2.17 | (kb|g.215753.CDS.4205) and (kb|g.215753.CDS.4205) | -
rxn00689_c0: Tetrahydrofolate:L-glutamate gamma-ligase (ADP-forming) | ATP + L-Glutamate + Tetrahydrofolate => ADP + Phosphate + H+ + THF-L-glutamate | cytosol_0 | 6.3.2.17 | (kb|g.215753.CDS.4205) and (kb|g.215753.CDS.4205) | -
rxn00302_c0: GTP 8 9 hydrolase | H2O + GTP => Formamidopyrimidine nucleoside triphosphate | cytosol_0 | 3.5.4.16 | kb|g.215753.CDS.1112 | -
rxn03419_c0: formamidopyrimidine nucleoside triphosphate amidohydrolase | H2O + Formamidopyrimidine nucleoside triphosphate <=> Formate + H+ + 2,5-Diaminopyrimidine nucleoside triphosphate | cytosol_0 | 3.5.4.16 | kb|g.215753.CDS.1112 | -
rxn03421_c0: 2 5 Diaminopyrimidine nucleoside triphosphate mutase | 2,5-Diaminopyrimidine nucleoside triphosphate <=> 2,5-Diamino-6-(5'-triphosphoryl-3',4'-trihydroxy-2'-oxopentyl)- amino-4-oxopyrimidine | cytosol_0 | 3.5.4.16 | kb|g.215753.CDS.1112 | -
rxn03174_c0: 2 Amino 4 hydroxy 6 erythro 1 2 3 trihydroxypropyl dihydropteridine triphosphate hydrolase | 2,5-Diamino-6-(5'-triphosphoryl-3',4'-trihydroxy-2'-oxopentyl)- amino-4-oxopyrimidine => H2O + 7,8-Dihydroneopterin 3'-triphosphate | cytosol_0 | 3.5.4.16 | kb|g.215753.CDS.1112 | -
rxn03167_c0: 2 Amino 4 hydroxy 6 erythro 1 2 3 trihydroxypropyl dihydropteridine triphosphate phosphohydrolase alkaline optimum | 3 H2O + 7,8-Dihydroneopterin 3'-triphosphate => 3 Phosphate + 3 H+ + Dihydroneopterin | cytosol_0 | 3.1.3.1 | kb|g.215753.CDS.1566 or kb|g.215753.CDS.431 or kb|g.215753.CDS.2658 or kb|g.215753.CDS.2189 or kb|g.215753.CDS.4980 or kb|g.215753.CDS.2676 or kb|g.215753.CDS.1477 or kb|g.215753.CDS.3462 or kb|g.215753.CDS.1310 or kb|g.215753.CDS.4851 or kb|g.215753.CDS.2784 or kb|g.215753.CDS.393 or kb|g.215753.CDS.1133 or kb|g.215753.CDS.2672 | -
rxn02504_c0: 2 amino 4 hydroxy 6 D erythro 1 2 3 trihydroxypropyl 7 8 dihydropteridine glycolaldehyde lyase | Dihydroneopterin <=> Glycolaldehyde + 6-hydroxymethyl dihydropterin | cytosol_0 | 4.1.2.25 | kb|g.215753.CDS.2795 | -
rxn02503_c0: ATP 2 amino 4 hydroxy 6 hydroxymethyl 7 8 dihydropteridine 6 pyrophosphotransferase | ATP + 6-hydroxymethyl dihydropterin <=> AMP + H+ + 2-Amino-4-hydroxy-6-hydroxymethyl-7-8-dihydropteridinediphosphate | cytosol_0 | 2.7.6.3 | kb|g.215753.CDS.4958 or kb|g.215753.CDS.5096 or kb|g.215753.CDS.3699 or kb|g.215753.CDS.657 or kb|g.215753.CDS.3012 | -
rxn02201_c0: 2 amino 4 hydroxy 6 hydroxymethyl 7 8 dihydropteridine diphosphate 4 aminobenzoate 2 amino 4 hydroxydihydropteridine 6 methenyltransferase | ABEE + 2-Amino-4-hydroxy-6-hydroxymethyl-7-8-dihydropteridinediphosphate => PPi + H+ + Dihydropteroate | cytosol_0 | 2.5.1.15 | kb|g.215753.CDS.1213 | -
rxn02200_c0: 2 amino 4 hydroxy 6 hydroxymethyl 7 8 dihydropteridine 4 aminobenzoate 2 amino 4 hydroxydihydropteridine 6 methenyltransferase | ABEE + 6-hydroxymethyl dihydropterin <=> H2O + Dihydropteroate | cytosol_0 | 2.5.1.15 | kb|g.215753.CDS.1213 | -

Genes: kb|g.215753.CDS.1213, kb|g.215753.CDS.2795, kb|g.215753.CDS.1112, kb|g.215753.CDS.1716, kb|g.215753.CDS.4958, kb|g.215753.CDS.5096, kb|g.215753.CDS.3699, kb|g.215753.CDS.657, kb|g.215753.CDS.3012, kb|g.215753.CDS.2859, kb|g.215753.CDS.1566, kb|g.215753.CDS.431, kb|g.215753.CDS.2658, kb|g.215753.CDS.2189, kb|g.215753.CDS.4980, kb|g.215753.CDS.2676, kb|g.215753.CDS.1477, kb|g.215753.CDS.3462, kb|g.215753.CDS.1310, kb|g.215753.CDS.4851, kb|g.215753.CDS.2784, kb|g.215753.CDS.393, kb|g.215753.CDS.1133, kb|g.215753.CDS.2672, kb|g.215753.CDS.2756, kb|g.215753.CDS.4205